One subsystem of A1R12 (sirno/misosoup), a genome-scale metabolic model of an organism or community that the file does not name: 3 reactions and 3 genes.
The model file names no subsystems; reactions are grouped by the subsystem or pathway that their identifiers have in BiGG, VMH, KEGG or MetaCyc, so a group may be only a fragment of its pathway.

reaction | equation | compartment | EC | gene rule | PMID
Formate Dehydrogenase (ferrocytochrome c6) (periplasm) | Formate [cytosol] + 2 Ferricytochrome c6 [periplasm] => CO2 [cytosol] + H+ [cytosol] + 2 Ferrocytochrome c6 [periplasm] | several | - | SEED_fig_6666666_304712_peg_507 | -
Glycolate oxidase | Glycolate + O2 => Glyoxylate + Hydrogen peroxide | cytosol | 1.1.3.15 | SEED_fig_6666666_304712_peg_2565 | -
Glyoxylate oxidase | Glyoxylate + H2O + Nicotinamide adenine dinucleotide => 2 H+ + Nicotinamide adenine dinucleotide - reduced + Oxalate | cytosol | - | SEED_fig_6666666_304712_peg_174 | -

Genes: SEED_fig_6666666_304712_peg_507, SEED_fig_6666666_304712_peg_174, SEED_fig_6666666_304712_peg_2565

Subsystem: Glyoxylate and dicarboxylate metabolism